Pyrimidine metabolism in Brucella melitensis bv. 1 str. 16M
Subsystem of 224914.11 (emmamglass/ProbioticsAndWomensHealth), a genome-scale metabolic model of Brucella melitensis bv. 1 str. 16M. It holds 63 reactions and 45 genes.
The model file names no subsystems; reactions are grouped by the subsystem or pathway that their identifiers have in BiGG, VMH, KEGG or MetaCyc, so a group may be only a fragment of its pathway.
The model names genes by KEGG entries, such as bme:BMEI0522. These are probably homologs, not this organism's own genes.

- L-Glutamine + H2CO3 + H2O + 2 ATP => 2 ADP + Phosphate + L-Glutamate + Carbamoylphosphate + 2 H+ in the cytosol. CARBPSYN-RXN (EC 6.3.5.5), encoded by bme:BMEI0522 or bmel:DK63_898 or haxi:HAALTHF_04080n.
- L-Aspartate + Carbamoylphosphate => Phosphate + H+ + N-Carbamoyl-L-aspartate in the cytosol. ASPCARBTRANS-RXN (EC 2.1.3.2), encoded by bme:BMEII0670.
- N-Carbamoyl-L-aspartate + H+ <=> H2O + S-Dihydroorotate in the cytosol. Dihydroorotase (EC 3.5.2.3), encoded by bme:BMEI1281 or bme:BMEII0669.
- S-Dihydroorotate + NAD <=> NADH + H+ + Orotate in the cytosol. (S)-Dihydroorotate:Nad+ Oxidoreductase (EC 1.3.1.14, 1.3.3.2), encoded by lng:BSQ50_04340.
- Orotidylic acid + PPi + H+ <=> Orotate + PRPP in the cytosol. OPRT (EC 2.4.2.10), encoded by bme:BMEI1295.
- Uracil + PRPP => PPi + H+ + UMP in the cytosol. UMP diphosphorylase (EC 2.4.2.9), encoded by bme:BMEII0232.
- H2O + UMP => Uridine + Phosphate in the cytosol. Rxnqt-4150 (EC 3.1.3.5), encoded by pib:BBD41_29180 or bmel:DK63_332.
- ITP + Uridine <=> H+ + IDP + UMP in the cytosol. ITP:uridine 5'-phosphotransferase (EC 2.7.1.48), encoded by dfs:HGD76_05400 or djj:COP05_03410 or paci:A4V11_00875.
- ITP + Cytidine <=> CMP + H+ + IDP in the cytosol. ITP:cytidine 5'-phosphotransferase (EC 2.7.1.48), encoded by dfs:HGD76_05400 or djj:COP05_03410 or paci:A4V11_00875.
- Uridine + dUTP <=> H+ + UMP + dUDP in the cytosol. dUTP:uridine 5'-phosphotransferase (EC 2.7.1.48), encoded by dfs:HGD76_05400 or djj:COP05_03410 or paci:A4V11_00875.
- dGTP + Uridine <=> H+ + UMP + dGDP in the cytosol. dGTP:uridine 5'-phosphotransferase (EC 2.7.1.48), encoded by dfs:HGD76_05400 or djj:COP05_03410 or paci:A4V11_00875.
- GTP + Uridine <=> GDP + H+ + UMP in the cytosol. GTP:uridine 5'-phosphotransferase (EC 2.7.1.48), encoded by dfs:HGD76_05400 or djj:COP05_03410 or paci:A4V11_00875.
- UTP + Uridine <=> UDP + H+ + UMP in the cytosol. UTP:uridine 5'-phosphotransferase (EC 2.7.1.48), encoded by dfs:HGD76_05400 or djj:COP05_03410 or paci:A4V11_00875.
- Uridine + dCTP <=> H+ + UMP + dCDP in the cytosol. dCTP:uridine 5'-phosphotransferase (EC 2.7.1.48), encoded by dfs:HGD76_05400 or djj:COP05_03410 or paci:A4V11_00875.
- Uridine + TTP <=> H+ + UMP + dTDP in the cytosol. dTTP:uridine 5'-phosphotransferase (EC 2.7.1.48), encoded by dfs:HGD76_05400 or djj:COP05_03410 or paci:A4V11_00875.
- ATP + Uridine <=> ADP + H+ + UMP in the cytosol. ATP:uridine 5'-phosphotransferase (EC 2.7.1.48), encoded by dfs:HGD76_05400 or djj:COP05_03410 or paci:A4V11_00875.
- dATP + Uridine <=> H+ + UMP + dADP in the cytosol. dATP:uridine 5'-phosphotransferase (EC 2.7.1.48), encoded by dfs:HGD76_05400 or djj:COP05_03410 or paci:A4V11_00875.
- ATP + H+ + UMP <=> ADP + UDP in the cytosol. Ump Kinase (EC 2.7.4.14, 2.7.4.22, 2.7.4.4), encoded by bme:BMEI1916 or bmel:DK63_595.
- dATP + Cytidine <=> CMP + H+ + dADP in the cytosol. dATP:cytidine 5'-phosphotransferase (EC 2.7.1.48), encoded by dfs:HGD76_05400 or djj:COP05_03410 or paci:A4V11_00875.
- dTMP + ATP + H+ <=> dTDP + ADP in the cytosol. Thymidylate Kinase (EC 2.7.4.12, 2.7.4.13, 2.7.4.9), encoded by bme:BMEI0989.
- ATP + dTDP <=> TTP + ADP in the cytosol. Dtdp Phosphotransferase (EC 2.7.4.6), encoded by bme:BMEI1256.
- TTP + Cytidine <=> CMP + H+ + dTDP in the cytosol. dTTP:cytidine 5'-phosphotransferase (EC 2.7.1.48), encoded by dfs:HGD76_05400 or djj:COP05_03410 or paci:A4V11_00875.
- CDP + trdrd <=> dCDP + H2O + trdox in the cytosol. 2'-Deoxycytidine diphosphate:oxidized-thioredoxin 2'-oxidoreductase (EC 1.17.4.1), encoded by jpo:G7058_09485 or bmi:BMEA_B0317 or bme:BMEII0930 or bme:BMEI0943.
- ATP + dCDP <=> dCTP + ADP in the cytosol. Dcdp Phosphotransferase (EC 2.7.4.6), encoded by bme:BMEI1256.
- dCTP + Cytidine <=> CMP + H+ + dCDP in the cytosol. dCTP:cytidine 5'-phosphotransferase (EC 2.7.1.48), encoded by dfs:HGD76_05400 or djj:COP05_03410 or paci:A4V11_00875.
- ATP + H+ + dCMP <=> ADP + dCDP in the cytosol. Cytidylate Kinase (EC 2.7.4.14, 2.7.4.25), encoded by bme:BMEI1916.
- H2O + H+ + dCTP <=> NH3 + dUTP in the cytosol. Dctp Deaminase (EC 3.5.4.13), encoded by bme:BMEI1616.
- dUTP + H2O => PPi + 2 H+ + dUMP in the cytosol. Dutp Pyrophosphatase (EC 3.6.1.19, 3.6.1.23), encoded by bmz:BM28_A0187 or noh:G5V57_13955 or bmel:DK63_1076 or cst:CLOST_0588.
- dUMP + ATP + H+ <=> dUDP + ADP in the cytosol. ATP:dUMP phosphotransferase (EC 2.7.4.4, 2.7.4.9), encoded by bme:BMEI0989.
- UDP + trdrd <=> H2O + dUDP + trdox in the cytosol. 2'-Deoxyuridine 5'-diphosphate:oxidized-thioredoxin (EC 1.17.4.1), encoded by jpo:G7058_09485 or bmi:BMEA_B0317 or bme:BMEII0930 or bme:BMEI0943.
- ATP + dUDP <=> ADP + dUTP in the cytosol. Dudp Phosphotransferase (EC 2.7.4.6), encoded by bme:BMEI1256.
- dUTP + Cytidine <=> CMP + H+ + dUDP in the cytosol. dUTP:cytidine 5'-phosphotransferase (EC 2.7.1.48), encoded by dfs:HGD76_05400 or djj:COP05_03410 or paci:A4V11_00875.
- trdox + NADPH + H+ <=> trdrd + NADP in the cytosol. Thioredoxin Reductase (Nadph) (EC 1.6.4.5, 1.8.1.9), encoded by mhad:B586_16720 or mkn:MKAN_27165 or ipo:Ilyop_2474 or bme:BMEI0512 or bme:BMEI0958.
- H2O + dUMP => Deoxyuridine + Phosphate in the cytosol. 5'-Nucleotidase (Dump) (EC 3.1.3.5), encoded by pib:BBD41_29180 or bmel:DK63_332.
- H2O + H+ + Deoxycytidine <=> NH3 + Deoxyuridine in the cytosol. Deoxycytidine aminohydrolase (EC 3.5.4.14, 3.5.4.5), encoded by dau:Daud_2046.
- 5-10-Methylenetetrahydrofolate + dUMP => dTMP + Dihydrofolate in the cytosol. 5,10-Methylenetetrahydrofolate:dUMP C-methyltransferase (EC 2.1.1.45), encoded by bme:BMEI0608.
- H2O + dTMP => Thymidine + Phosphate in the cytosol. 5'-nucleotidase (dTMP) (EC 3.1.3.35, 3.1.3.5), encoded by pib:BBD41_29180 or bmel:DK63_332.
- dGTP + Cytidine <=> CMP + H+ + dGDP in the cytosol. dGTP:cytidine 5'-phosphotransferase (EC 2.7.1.48), encoded by dfs:HGD76_05400 or djj:COP05_03410 or paci:A4V11_00875.
- H2O + H+ + Cytidine <=> NH3 + Uridine in the cytosol. Cytidine Deaminase (EC 3.5.4.5), encoded by dau:Daud_2046.
- Chinone + S-Dihydroorotate <=> Quinol + Orotate in the cytosol. (S)-dihydroorotate:quinone oxidoreductase (EC 1.3.5.2), encoded by bme:BMEI1611.
- Hydrouracil + H2O <=> 3-Ureidopropanoate + H+ in the cytosol. Dihydropyrimidinase (EC 3.5.2.2), encoded by bme:BMEI1644.
- H2O + 2 H+ + 3-Ureidopropanoate => CO2 + NH3 + beta-Alanine in the cytosol. Beta-ureidopropionase (EC 3.5.1.6), encoded by bme:BMEI1643.
- Dihydrothymine + H2O <=> 3-Ureidoisobutyrate + H+ in the cytosol. 5,6-Dihydrothymine amidohydrolase (EC 3.5.2.2), encoded by bme:BMEI1644.
- H2O + 2 H+ + 3-Ureidoisobutyrate => CO2 + NH3 + L-3-Amino-isobutyrate in the cytosol. 3-Ureidoisobutyrate amidohydrolase (EC 3.5.1.6), encoded by bme:BMEI1643.
- UppppU + H2O => UTP + H+ + UMP in the cytosol. P1,P4-Bis(5'-Uridyl)-Tetraphosphate Uridylohydrolase (EC 3.6.1.17), encoded by aeh:Mlg_2766 or bme:BMEI0941.
- H2O + UTP => PPi + 2 H+ + UMP in the cytosol. Uridine triphosphate pyrophosphohydrolase (EC 3.6.1.19, 3.6.1.8), encoded by hco:LOKO_01610 or bme:BMEI0920.
- ATP + UDP <=> ADP + UTP in the cytosol. ATP:UDP phosphotransferase (EC 2.7.4.6), encoded by bme:BMEI1256.
- UTP + Cytidine <=> UDP + CMP + H+ in the cytosol. UTP:cytidine 5'-phosphotransferase (EC 2.7.1.48), encoded by dfs:HGD76_05400 or djj:COP05_03410 or paci:A4V11_00875.
- H2O + ATP + L-Glutamine + UTP => ADP + Phosphate + L-Glutamate + CTP + 2 H+ in the cytosol. CTP synthase (EC 6.3.4.2), encoded by bme:BMEI0849.
- CTP + H2O => PPi + CMP + 2 H+ in the cytosol. Ctp Diphosphohydrolase (Diphosphate-Forming) (EC 3.6.1.-, 3.6.1.65, 3.6.1.8), encoded by hco:LOKO_01610 or bme:BMEI0920.
- ATP + CDP <=> ADP + CTP in the cytosol. ATP:CDP phosphotransferase (EC 2.7.4.6), encoded by bme:BMEI1256.
- H2O + CTP + H+ <=> NH3 + UTP in the cytosol. CTP aminohydrolase (EC 3.5.4.13), encoded by bme:BMEI1616.
- ATP + NH3 + UTP => ADP + Phosphate + CTP + 2 H+ in the cytosol. Utp:Ammonia Ligase (Adp-Forming) (EC 6.3.4.2), encoded by bme:BMEI0849.
- H2O + UDP-glucose => 2 H+ + Glucose-1-phosphate + UMP in the cytosol. Udpglucose Pyrophosphohydrolase (EC 3.6.1.45, 3.6.1.8, 3.6.1.9), encoded by hco:LOKO_01610 or bme:BMEI0920.
- dCMP + H2O => Deoxycytidine + Phosphate in the cytosol. 5'-Nucleotidase (Dcmp) (EC 3.1.3.-, 3.1.3.5), encoded by pib:BBD41_29180 or bmel:DK63_332.
- H2O + CMP => Cytidine + Phosphate in the cytosol. Cytidine-5'-Monophosphate Phosphohydrolase (EC 3.1.3.5, 3.1.3.91), encoded by pib:BBD41_29180 or bmel:DK63_332.
- ATP + Cytidine <=> ADP + CMP + H+ in the cytosol. ATP:cytidine 5'-phosphotransferase (EC 2.7.1.-, 2.7.1.213, 2.7.1.48), encoded by dfs:HGD76_05400 or djj:COP05_03410 or paci:A4V11_00875.
- GTP + Cytidine <=> GDP + CMP + H+ in the cytosol. GTP:cytidine 5'-phosphotransferase (EC 2.7.1.-, 2.7.1.48), encoded by dfs:HGD76_05400 or djj:COP05_03410 or paci:A4V11_00875.
- 2'-Deoxy-5-hydroxymethylcytidine-5'-diphosphate + ATP <=> 2'-Deoxy-5-hydroxymethylcytidine-5'-triphosphate + ADP in the cytosol. Atp:2'-Deoxy-5-Hydroxymethylcytidine-5'-Diphosphate Phosphotransferase (EC 2.7.4.6), encoded by bme:BMEI1256.
- H+ + Orotidylic acid => CO2 + UMP in the cytosol. ODCase (EC 4.1.1.23), encoded by bmel:DK63_1492.
- ATP + CMP + H+ <=> ADP + CDP in the cytosol. Cytidylate Kinase (EC 2.7.4.14, 2.7.4.25), encoded by bme:BMEI1916.
- NAD + Hydrouracil <=> NADH + H+ + Uracil in the cytosol. 5,6-Dihydrouracil:NAD+ oxidoreductase (EC 1.3.1.1), encoded by bme:BMEI1639 or bme:BMEI1638.
- Dihydrothymine + NAD <=> Thymine + NADH + H+ in the cytosol. 5,6-Dihydrothymine:NAD+ oxidoreductase (EC 1.3.1.1), encoded by bme:BMEI1639 or bme:BMEI1638.

Genes: mhad:B586_16720, mkn:MKAN_27165, ipo:Ilyop_2474, bme:BMEI0512, bme:BMEI0958, bme:BMEI0522, bmel:DK63_898, haxi:HAALTHF_04080n, bme:BMEI1644, bme:BMEI1295, aeh:Mlg_2766, bme:BMEI0941, bme:BMEI1643, lng:BSQ50_04340, bme:BMEI0989, bme:BMEII0232, hco:LOKO_01610, bme:BMEI0920, bme:BMEI1281, bme:BMEII0669, bmz:BM28_A0187, noh:G5V57_13955, bmel:DK63_1076, cst:CLOST_0588, pib:BBD41_29180, bmel:DK63_332, jpo:G7058_09485, bmi:BMEA_B0317, bme:BMEII0930, bme:BMEI0943, bme:BMEI1256, bmel:DK63_1492, bme:BMEI1611, dfs:HGD76_05400, djj:COP05_03410, paci:A4V11_00875, bme:BMEI0608, bme:BMEII0670, bme:BMEI0849, bme:BMEI1916, bmel:DK63_595, bme:BMEI1639, bme:BMEI1638, bme:BMEI1616, dau:Daud_2046